Pseudomonas_aeruginosa_W45909_SEED_model (liaochen1988/Source_code_for_Pseudomonas_Metabolomics_Paper): One carbon pool by folate
Organism: Pseudomonas aeruginosa
10 reactions and 7 genes.
The model file names no subsystems; reactions are grouped by the subsystem or pathway that their identifiers have in BiGG, VMH, KEGG or MetaCyc, so a group may be only a fragment of its pathway.

reaction | equation | compartment | EC | gene rule | PMID
5-methyltetrahydrofolate:NADP+ oxidoreductase | NADP + 5-Methyltetrahydrofolate <-> NADPH + H+ + 5-10-Methylenetetrahydrofolate | cytosol_0 | 1.5.1.20 | fig|287.6636.peg.456 | -
5,10-methylenetetrahydrofolate:NADP+ oxidoreductase | NADP + 5-10-Methylenetetrahydrofolate <-> NADPH + 5-10-Methenyltetrahydrofolate | cytosol_0 | 1.5.1.5 | fig|287.6636.peg.3562 and fig|287.6636.peg.3562 | -
5,10-Methenyltetrahydrofolate 5-hydrolase(decyclizing) | H2O + 5-10-Methenyltetrahydrofolate <-> H+ + 10-Formyltetrahydrofolate | cytosol_0 | 3.5.4.9 | fig|287.6636.peg.3562 and fig|287.6636.peg.3562 | -
rxn03005 | 2 H+ + Tetrahydrofolate + N-Formyl-GAR <-> H2O + 5-10-Methenyltetrahydrofolate + GAR | cytosol_0 | 2.1.2.2 | fig|287.6636.peg.4627 | -
S Aminomethyldihydrolipoylprotein 6S tetrahydrofolate aminomethyltransferase ammonia forming | H2O + 5-10-Methenyltetrahydrofolate <-> H+ + 5-Formyltetrahydrofolate | cytosol_0 | 2.1.2.10 | fig|287.6636.peg.4627 | -
5-Formyltetrahydrofolate:L-glutamate N-formiminotransferase | L-Glutamate + 5-Formyltetrahydrofolate <-> H+ + Tetrahydrofolate + N-Formyl-L-glutamate | cytosol_0 | 2.1.2.5 | fig|287.6636.peg.18 | -
5,6,7,8-Tetrahydrofolate:NADP+ oxidoreductase | NADP + Tetrahydrofolate <-> NADPH + H+ + Dihydrofolate | cytosol_0 | 1.5.1.3 | fig|287.6636.peg.1648 or fig|287.6636.peg.371 | -
Dihydrofolate:NADP+ oxidoreductase | NADP + Dihydrofolate <-> NADPH + H+ + Folate | cytosol_0 | 1.5.1.3 | fig|287.6636.peg.1648 or fig|287.6636.peg.371 | -
5-Formyltetrahydrofolate cyclo-ligase (ADP-forming) | ATP + 5-Formyltetrahydrofolate -> ADP + Phosphate + 5-10-Methenyltetrahydrofolate | cytosol_0 | 6.3.3.2 | fig|287.6636.peg.6084 | -
5-methyltetrahydrofolate:NAD+ oxidoreductase | NAD + 5-Methyltetrahydrofolate <-> NADH + H+ + 5-10-Methylenetetrahydrofolate | cytosol_0 | 1.5.1.20 | fig|287.6636.peg.456 | -

Genes: fig|287.6636.peg.456, fig|287.6636.peg.3562, fig|287.6636.peg.18, fig|287.6636.peg.6084, fig|287.6636.peg.4627, fig|287.6636.peg.1648, fig|287.6636.peg.371